One subsystem of Path2Models BMID000000140562, a genome-scale metabolic model of Geobacter sulfurreducens (strain ATCC 51573 / DSM 12127 / PCA): 3 reactions and 5 genes.
The model assigns no subsystems; reactions are grouped by the KEGG pathway of their KEGG reaction, so a group may be only a fragment of its pathway. Arrows are two-way because the pipeline did not curate directions.

1. S-adenosylmethioninamine:spermidine 3-aminopropyltransferase, EC 2.5.1.16, 2.5.1.22
   H(+) + 5'-S-methyl-5'-thioadenosine + spermine(4+) <=> spermidine(3+) + S-adenosylmethioninaminium  (intracellular)
   Genes: GSU2502 or MetaCyc_GH27_2535_MONOMER

2. (R)-Pantoate:beta-alanine ligase (AMP-forming), EC 6.3.2.1
   H(+) + diphosphate(3-) + AMP + (R)-pantothenate <=> beta-alanine zwitterion + ATP + (R)-pantoate  (intracellular)
   Genes: GSU1706 or MetaCyc_GH27_1723_MONOMER

3. L-aspartate 1-carboxy-lyase (beta-alanine-forming), EC 4.1.1.11, 4.1.1.15
   H(+) + L-aspartate(1-) <=> CO(2) + beta-alanine zwitterion  (intracellular)
   Genes: GSU1707

Subsystem: beta-Alanine metabolism